A KEGG organism pathway
Organism: Helicobacter pylori SNT49 (Prokaryotes > Bacteria > Campylobacterota > Helicobacter)
The steps and any description are KEGG's general ones. This genome's genes are matched to them by orthology.

## Genes
  rpsA (HPSNT_05230): 30S ribosomal protein S1 [K02945]
  rpsB (HPSNT_07800): 30S ribosomal protein S2 [K02967]
  rpsC (HPSNT_06595): 30S ribosomal protein S3 [K02982]
  rpsD (HPSNT_06500): 30S ribosomal protein S4 [K02986]
  rpsE (HPSNT_06540): 30S ribosomal protein S5 [K02988]
  rpsF (HPSNT_06260): 30S ribosomal protein S6 [K02990]
  HPSNT_05975: 30S ribosomal protein S7 [K02992]
  rpsH (HPSNT_06555): 30S ribosomal protein S8 [K02994]
  rpsI (HPSNT_00585): 30S ribosomal protein S9 [K02996]
  rpsJ (HPSNT_06630): 30S ribosomal protein S10 [K02946]
  HPSNT_06505: 30S ribosomal protein S11 [K02948]
  rpsL (HPSNT_05980): 30S ribosomal protein S12 [K02950]
  rpsM (HPSNT_06510): 30S ribosomal protein S13 [K02952]
  rpsN (HPSNT_06560): 30S ribosomal protein S14 [K02954]
  rpsO (HPSNT_02195): 30S ribosomal protein S15 [K02956]
  rpsP (HPSNT_05740): 30S ribosomal protein S16 [K02959]
  rpsQ (HPSNT_06580): 30S ribosomal protein S17 [K02961]
  rpsR (HPSNT_06250): 30S ribosomal protein S18 [K02963]
  rpsS (HPSNT_06605): 30S ribosomal protein S19 [K02965]
  rpsT (HPSNT_00555): 30S ribosomal protein S20 [K02968]
  rpsU (HPSNT_02890): 30S ribosomal protein S21 [K02970]
  rplA (HPSNT_06005): 50S ribosomal protein L1 [K02863]
  rplB (HPSNT_06610): 50S ribosomal protein L2 [K02886]
  rplC (HPSNT_06625): 50S ribosomal protein L3 [K02906]
  rplD (HPSNT_06620): 50S ribosomal protein L4 [K02926]
  rplE (HPSNT_06565): 50S ribosomal protein L5 [K02931]
  rplF (HPSNT_06550): 50S ribosomal protein L6 [K02933]
  rplL (HPSNT_05995): 50S ribosomal protein L7/L12 [K02935]
  rplI (HPSNT_02645): 50S ribosomal protein L9 [K02939]
  rplJ (HPSNT_06000): 50S ribosomal protein L10 [K02864]
  rplK (HPSNT_06010): 50S ribosomal protein L11 [K02867]
  rplM (HPSNT_00590): 50S ribosomal protein L13 [K02871]
  rplN (HPSNT_06575): 50S ribosomal protein L14 [K02874]
  rplO (HPSNT_06535): 50S ribosomal protein L15 [K02876]
  rplP (HPSNT_06590): 50S ribosomal protein L16 [K02878]
  rplQ (HPSNT_06490): 50S ribosomal protein L17 [K02879]
  rplR (HPSNT_06545): 50S ribosomal protein L18 [K02881]
  rplS (HPSNT_05720): 50S ribosomal protein L19 [K02884]
  rplT (HPSNT_00790): 50S ribosomal protein L20 [K02887]
  rplU (HPSNT_01665): 50S ribosomal protein L21 [K02888]
  rplV (HPSNT_06600): 50S ribosomal protein L22 [K02890]
  rplW (HPSNT_06615): 50S ribosomal protein L23 [K02892]
  rplX (HPSNT_06570): 50S ribosomal protein L24 [K02895]
  HPSNT_07415: 50S ribosomal protein L25/general stress protein Ctc [K02897]
  rpmA (HPSNT_01670): 50S ribosomal protein L27 [K02899]
  rpmB (HPSNT_02530): 50S ribosomal protein L28 [K02902]
  HPSNT_06585: 50S ribosomal protein L29 [K02904]
  rpmE (HPSNT_02835): 50S ribosomal protein L31 [K02909]
  rpmF (HPSNT_01180): 50S ribosomal protein L32 [K02911]
  rpmG (HPSNT_06025): 50S ribosomal protein L33 [K02913]
  rpmH (HPSNT_07150): 50S ribosomal protein L34 [K02914]
  rpmI (HPSNT_00785): 50S ribosomal protein L35 [K02916]
  HPSNT_06515: hypothetical protein [K02919]
  HPSNT_r08058: 16S ribosomal RNA [K01977]
  HPSNT_r08060: 16S ribosomal RNA [K01977]
  HPSNT_r08062: 23S ribosomal RNA [K01980]
  HPSNT_r08064: 23S ribosomal RNA [K01980]
  HPSNT_r08054: 5S ribosomal RNA [K01985]
  HPSNT_r08056: 5S ribosomal RNA [K01985]

The pathway described above: Ribosome - Helicobacter pylori SNT49
KEGG pathway hen03010
Class: Genetic Information Processing > Translation
